L_lactis_310 (DriesClose/Validation-PaRMMoSaHN): UDP-N-acetyl-D-galactosamine biosynthesis II
Organism: an organism or community that the file does not name
13 reactions and 8 genes.

- D-Glucose + ATP → H+ + ADP + D-glucose-6-phosphate in the cytosol. ATP:D-glucose 6-phosphotransferase (EC 2.7.1.1, 2.7.1.2), encoded by MAHDIM_11645.
- D-glucose-6-phosphate ⇌ D-fructose-6-phosphate in the cytosol. D-glucose-6-phosphate aldose-ketose-isomerase (EC 5.3.1.9), encoded by MAHDIM_12300.
- beta-D-Glucose 6-phosphate ⇌ D-fructose-6-phosphate in the cytosol. beta-D-Glucose 6-phosphate ketol-isomerase (EC 5.3.1.9), encoded by MAHDIM_12300.
- D-glucose-6-phosphate ⇌ beta-D-Glucose 6-phosphate in the cytosol. alpha-D-Glucose 6-phosphate ketol-isomerase (EC 5.3.1.9), encoded by MAHDIM_12300.
- H2O + D-Glucosamine phosphate → NH3 + D-fructose-6-phosphate in the cytosol. D-glucosamine-6-phosphate aminohydrolase (ketol isomerizing) (EC 3.5.99.6, 5.3.1.10), encoded by MAHDIM_08535.
- beta-D-Glucose + ATP → H+ + ADP + beta-D-Glucose 6-phosphate in the cytosol. ATP:beta-D-glucose 6-phosphotransferase (EC 2.7.1.1, 2.7.1.2), encoded by MAHDIM_11645.
- Acetyl-CoA + D-Glucosamine phosphate → H+ + CoA + N-Acetyl-D-glucosamine 6-phosphate in the cytosol. Acetyl-CoA:D-glucosamine-6-phosphate N-acetyltransferase (EC 2.3.1.4), encoded by MAHDIM_00875.
- N-Acetyl-D-glucosamine 6-phosphate ⇌ N-Acetyl-D-glucosamine1-phosphate in the cytosol. N-Acetyl-D-glucosamine 1-phosphate 1,6-phosphomutase (EC 5.4.2.3, 2.7.5.2), encoded by MAHDIM_02760.
- UTP + N-Acetyl-D-glucosamine1-phosphate ⇌ PPi + UDP-N-acetylglucosamine in the cytosol. UTP:N-acetyl-alpha-D-glucosamine-1-phosphate uridylyltransferase (EC 2.7.7.23), encoded by MAHDIM_10935.
- UDP-N-acetylglucosamine ⇌ UDP-N-acetyl-D-galactosamine in the cytosol. UDP-N-acetyl-D-glucosamine 4-epimerase (EC 5.1.3.2), encoded by MAHDIM_01670 or MAHDIM_11410.
- H2O + D-Glucosamine phosphate → NH3 + 6-O-phosphonato-beta-D-fructofuranose in the cytosol. D-glucosamine-6-phosphate aminohydrolase (ketol isomerizing) (EC 3.5.99.6, 5.3.1.10), encoded by MAHDIM_08535.
- 6-O-phosphonato-alpha-D-glucopyranose ⇌ 6-O-phosphonato-beta-D-fructofuranose in the cytosol. alpha-D-Glucose 6-phosphate ketol-isomerase (EC 5.3.1.9), encoded by MAHDIM_12300.
- ATP + ALPHA-D-GLUCOSE → H+ + ADP + 6-O-phosphonato-alpha-D-glucopyranose in the cytosol. ATP:alpha-D-glucose 6-phosphotransferase (EC 2.7.1.1, 2.7.1.2), encoded by MAHDIM_11645.